Histidine metabolism in an organism or community that the file does not name
Subsystem of MEint885 (celawson87/reverseEcology), a genome-scale metabolic model of an organism or community that the file does not name. It holds 11 reactions and 11 genes.
The model file names no subsystems; reactions are grouped by the subsystem or pathway that their identifiers have in BiGG, VMH, KEGG or MetaCyc, so a group may be only a fragment of its pathway.

1. L-Histidinol-phosphate phosphohydrolase, EC 3.1.3.15
   H2O + L-histidinol-phosphate => Phosphate + H+ + L-Histidinol  (cytosol)
   Genes: MEint885_CDS_207

2. L-Histidinol:NAD+ oxidoreductase, EC 1.1.1.23
   NAD + L-Histidinol <=> NADH + H+ + L-Histidinal  (cytosol)
   Genes: MEint885_CDS_49

3. L-Histidinal:NAD+ oxidoreductase, EC 1.1.1.23
   H2O + NAD + L-Histidinal => NADH + 2 H+ + L-Histidine  (cytosol)
   Genes: MEint885_CDS_49

4. Imidazole acetaldehyde:NAD+ oxidoreductase, EC 1.2.1.3
   H2O + NAD + Imidazole acetaldehyde => NADH + 2 H+ + 4-Imidazoleacetate  (cytosol)
   Genes: MEint885_CDS_805

5. 5-Amino-2-oxopentanoate:2-oxoglutarate aminotransferase, EC 2.6.1.9
   2-Oxoglutarate + L-histidinol-phosphate <=> L-Glutamate + imidazole acetol-phosphate  (cytosol)
   Genes: MEint885_CDS_50 and unknown gene

6. 1-(5-Phospho-D-ribosyl)-ATP:pyrophosphate phosphoribosyl-transferase, EC 2.4.2.17
   ATP + PRPP => PPi + Phosphoribosyl-ATP  (cytosol)
   Genes: MEint885_CDS_684

7. Phosphoribosyl-ATP pyrophosphohydrolase, EC 3.6.1.31
   H2O + Phosphoribosyl-ATP => PPi + Phosphoribosyl-AMP  (cytosol)
   Genes: (MEint885_CDS_683 or MEint885_CDS_55) and MEint885_CDS_55

8. 1-(5-phospho-D-ribosyl)-AMP 1,6-hydrolase, EC 3.5.4.19
   H2O + Phosphoribosyl-AMP <=> phosphoribosylformiminoaicar-phosphate  (cytosol)
   Genes: (MEint885_CDS_683 or MEint885_CDS_55) and MEint885_CDS_55

9. N-(5'-Phospho-D-ribosylformimino)-5-amino-1-, EC 5.3.1.16
   phosphoribosylformiminoaicar-phosphate <=> phosphoribulosylformimino-AICAR-phosphate  (cytosol)
   Genes: MEint885_CDS_53

10. Imidazole-glycerol-3-phosphate synthase, EC 2.4.2.-, 4.1.3.-, 4.3.2.10
   L-Glutamine + phosphoribulosylformimino-AICAR-phosphate => L-Glutamate + H+ + D-erythro-imidazol-glycerol-phosphate + AICAR  (cytosol)
   Genes: MEint885_CDS_54 and MEint885_CDS_52

11. D-erythro-1-(Imidazol-4-yl)glycerol 3-phosphate hydro-lyase, EC 4.2.1.19
   D-erythro-imidazol-glycerol-phosphate => H2O + imidazole acetol-phosphate  (cytosol)
   Genes: MEint885_CDS_51